Valine, leucine and isoleucine degradation in an organism or community that the file does not name
Subsystem of NT5001 (franciscozorrilla/melanie_screen_GEMs), a genome-scale metabolic model of an organism or community that the file does not name. It holds 3 reactions and 1 gene.
The model file names no subsystems; reactions are grouped by the subsystem or pathway that their identifiers have in BiGG, VMH, KEGG or MetaCyc, so a group may be only a fragment of its pathway.

1. 2-oxoisovalerate dehydrogenase (acylating; 4-methyl-2-oxopentaoate), EC 1.2.1.25
   4-Methyl-2-oxopentanoate + CoA + NAD+ -> CO2 + NADH + Isovaleryl-CoA  (cytosol)
   Genes: NZ_AP025240_1_1211

2. 2-oxoisovalerate dehydrogenase (acylating; 3-methyl-2-oxobutanoate), EC 1.2.1.25
   3-Methyl-2-oxobutanoate + CoA + NAD+ -> CO2 + NADH + Isobutyryl-CoA  (cytosol)
   Genes: NZ_AP025240_1_1211

3. 2-oxoisovalerate dehydrogenase (acylating; 3-methyl-2-oxopentanoate), EC 1.2.1.25
   (S)-3-Methyl-2-oxopentanoate + CoA + NAD+ -> CO2 + NADH + 2-Methylbutanoyl-CoA  (cytosol)
   Genes: NZ_AP025240_1_1211